AGORA2 Escherichia coli 4 0967: Glycolysis/gluconeogenesis
Organism: Escherichia coli 4 0967
38 reactions and 67 genes.

- Water + Salicin 6-phosphate -> 2-(Hydroxymethyl)phenol + D-Glucose 6-phosphate in the cytosol. 6-phospho-beta-glucosidase (EC 3.2.1.86), encoded by WP_000110341.1 or EC40967_RS04185 or WP_024174071.1 or WP_000078722.1 or EC40967_RS26080 or WP_000643214.1 or EC40967_RS15640 or WP_000012624.1.
- D-Glucose 6-phosphate <-> beta-D-glucose 6-phosphate in the cytosol. alpha-D-Glucose 6-phosphate ketol-isomerase (EC 5.3.1.9), encoded by WP_000790009.1 or EC40967_RS02545.
- beta-D-glucose 6-phosphate <-> D-Fructose 6-phosphate in the cytosol. beta-D-Glucose 6-phosphate ketol-isomerase (EC 5.3.1.9), encoded by WP_000790009.1 or EC40967_RS02545.
- ATP + D-Fructose 6-phosphate -> ADP + D-Fructose 1,6-bisphosphate + proton in the cytosol. Phosphofructokinase (EC 2.7.1.11), encoded by 869687.5.3356_23.peg or 869687.5.609_22.peg.
- D-Fructose 1,6-bisphosphate <-> Dihydroxyacetone phosphate + Glyceraldehyde 3-phosphate in the cytosol. Fructose-Bisphosphate Aldolase (EC 4.1.2.13), encoded by 869687.5.1072_5.peg or 869687.5.3092_5.peg or 869687.5.319_4.peg.
- Dihydroxyacetone phosphate <-> Glyceraldehyde 3-phosphate in the cytosol. Triose-Phosphate Isomerase (EC 5.3.1.1), encoded by 869687.5.606_45.peg.
- Glyceraldehyde 3-phosphate + Nicotinamide adenine dinucleotide + hydrogenphosphate <-> 3-Phospho-D-glyceroyl phosphate + proton + Nicotinamide adenine dinucleotide - reduced in the cytosol. Glyceraldehyde-3-Phosphate Dehydrogenase (EC 1.2.1.12, 1.2.1.59), encoded by 869687.5.5250_11.peg.
- 3-Phospho-D-glyceroyl phosphate + Water -> 3-Phospho-D-glycerate + proton + hydrogenphosphate in the cytosol. Acylphosphatase (EC 3.6.1.7), encoded by EC40967_RS11750.
- 3-Phospho-D-glycerate + ATP <-> 3-Phospho-D-glyceroyl phosphate + ADP in the cytosol. Phosphoglycerate Kinase (EC 2.7.2.3), encoded by 869687.5.3093_30.peg.
- 3-Phospho-D-glyceroyl phosphate <-> 2,3-bisphosphonato-D-glycerate(5-) + proton in the cytosol. Diphosphoglyceromutase (EC 5.4.2.4), encoded by EC40967_RS01240.
- D-Glycerate 2-phosphate <-> 3-Phospho-D-glycerate in the cytosol. Phosphoglycerate Mutase (EC 5.4.2.1, 5.4.2.11, 5.4.2.12), encoded by 869687.5.3948_33.peg or 869687.5.4751_33.peg.
- D-Fructose 1,6-bisphosphate + Water -> D-Fructose 6-phosphate + hydrogenphosphate in the cytosol. Fructose-Bisphosphatase (EC 3.1.3.11), encoded by 869687.5.3102_10.peg or 869687.5.3667_8.peg or 869687.5.600_10.peg.
- D-Glucose 6-phosphate <-> D-Fructose 6-phosphate in the cytosol. Glucose-6-Phosphate Isomerase (EC 5.3.1.9), encoded by 869687.5.498_27.peg.
- beta D-Glucose 1-phosphate <-> beta-D-glucose 6-phosphate in the cytosol. phosphoglucomutase (EC 5.4.2.2), encoded by (EC40967_RS27030 or WP_000775799.1) or (WP_000775799.1 or EC40967_RS27030).
- D-Glucose 1-phosphate <-> D-Glucose 6-phosphate in the cytosol. Phosphoglucomutase (EC 5.4.2.2, 5.4.2.5, 5.4.2.8), encoded by EC40967_RS23790 or (EC40967_RS27030 or WP_000775799.1).
- Water + Salicin 6-phosphate -> 2-(Hydroxymethyl)phenol + beta-D-glucose 6-phosphate in the cytosol. Salicin 6 phosphate glucohydrolase (EC 3.2.1.86), encoded by EC40967_RS14200 or (WP_000110341.1 or EC40967_RS04185 or WP_024174071.1 or WP_000078722.1 or EC40967_RS26080 or WP_000643214.1 or EC40967_RS15640 or WP_000012624.1) or (WP_000110341.1 or EC40967_RS04185 or WP_000643214.1 or WP_000012624.1 or EC40967_RS15640 or WP_024174071.1 or EC40967_RS26080 or WP_000078722.1).
- Arbutin 6-phosphate + Water -> D-Glucose 6-phosphate + Hydroquinone in the cytosol. Arbutin 6-phosphate glucohydrolase (EC 3.2.1.86), encoded by EC40967_RS04185 or WP_000110341.1 or EC40967_RS15640 or WP_000012624.1 or WP_000643214.1 or WP_000078722.1 or EC40967_RS26080 or WP_024174071.1.
- Arbutin 6-phosphate + Water -> beta-D-glucose 6-phosphate + Hydroquinone in the cytosol. Arbutin 6-phosphate glucohydrolase (EC 3.2.1.86), encoded by EC40967_RS14200 or (WP_000643214.1 or WP_000012624.1 or EC40967_RS15640 or WP_024174071.1 or EC40967_RS26080 or WP_000078722.1 or WP_000110341.1 or EC40967_RS04185) or (WP_000110341.1 or EC40967_RS04185 or WP_024174071.1 or EC40967_RS26080 or WP_000078722.1 or WP_000643214.1 or WP_000012624.1 or EC40967_RS15640).
- alpha-D-Hexose 1-phosphate <-> alpha-D-Hexose 6-phosphate in the cytosol. alpha-D-Hexose 1-phosphate 1,6-phosphomutase, encoded by EC40967_RS27030 or WP_000775799.1.
- Ethanol + Nicotinamide adenine dinucleotide <-> Acetaldehyde + proton + Nicotinamide adenine dinucleotide - reduced in the cytosol. alcohol dehydrogenase (ethanol) (EC 1.1.1.1, 1.1.1.71), encoded by (WP_000737342.1 or EC40967_RS27455 or EC40967_RS26370 or EC40967_RS21725 or EC40967_RS19140 or WP_000855625.1 or EC40967_RS04890) or (EC40967_RS27455 or WP_000737342.1 or EC40967_RS19140 or EC40967_RS21725 or EC40967_RS26370 or EC40967_RS04890 or WP_000855625.1).
- Acetaldehyde + Water + Nicotinamide adenine dinucleotide -> Acetate + 2 proton + Nicotinamide adenine dinucleotide - reduced in the cytosol. Aldehyde Dehydrogenase (Acetaldehyde, NAD) (EC 1.2.1.3, 1.2.1.5), encoded by WP_001075711.1 or WP_000115919.1 or WP_000153502.1 or WP_000183978.1.
- Acetate + ATP + Coenzyme A -> Acetyl-CoA + AMP + Diphosphate in the cytosol. Acetyl Coenzyme A Synthetase (EC 6.2.1.1), encoded by EC40967_RS02300 or WP_000078239.1.
- S-Acetyldihydrolipoamide + Coenzyme A <-> Acetyl-CoA + dihydrolipoamide in the cytosol. pyruvate dehydrogenase (dihydrolipoamide) reversible (EC 2.3.1.12), encoded by EC40967_RS20715.
- dihydrolipoamide + Nicotinamide adenine dinucleotide -> proton + lipoamide + Nicotinamide adenine dinucleotide - reduced in the cytosol. pyruvate dehydrogenase (dihydrolipoamide dehydrogenase) (EC 1.8.1.4), encoded by EC40967_RS20720 or EC40967_RS20720 or EC40967_RS21590.
- D-Glyceraldehyde + Water + Nicotinamide adenine dinucleotide -> D-glycerate + 2 proton + Nicotinamide adenine dinucleotide - reduced in the cytosol. aldehyde dehydrogenase D glyceraldehyde NAD, encoded by WP_000115919.1 or WP_001075711.1 or WP_000183978.1 or WP_000153502.1.
- 6-Phospho-beta-D-glucosyl-(1,4)-D-glucose + Water -> D-Glucose 6-phosphate + D-glucose in the cytosol. 6-phospho-beta-glucosidase (EC 3.2.1.86), encoded by (WP_000110341.1 or EC40967_RS04185 or WP_024174071.1 or WP_000078722.1 or EC40967_RS26080 or WP_000643214.1 or WP_000012624.1 or EC40967_RS15640) or (WP_000110341.1 or EC40967_RS04185 or WP_024174071.1 or EC40967_RS26080 or WP_000078722.1 or WP_000643214.1 or WP_000012624.1 or EC40967_RS15640).
- beta D-glucose <-> D-glucose in the cytosol. aldose 1-epimerase (glucose), reversible (EC 5.1.3.3), encoded by (EC40967_RS24135 or WP_001167553.1) or EC40967_RS24150.
- ATP + D-glucose -> ADP + D-Glucose 6-phosphate + proton in the cytosol. Hexokinase (D-Glucose:ATP) (EC 2.7.1.1, 2.7.1.2), encoded by WP_000170346.1 or EC40967_RS12700.
- D-Glycerate 2-phosphate <-> Water + Phosphoenolpyruvate in the cytosol. Enolase (EC 4.2.1.11), encoded by 869687.5.2906_3.peg.
- ADP + proton + Phosphoenolpyruvate -> ATP + Pyruvate in the cytosol. Pyruvate Kinase (EC 2.7.1.40), encoded by 869687.5.3306_36.peg or 869687.5.3487_36.peg.
- L-lactate + Nicotinamide adenine dinucleotide <-> proton + Nicotinamide adenine dinucleotide - reduced + Pyruvate in the cytosol. L-Lactate Dehydrogenase (EC 1.1.1.27), encoded by EC40967_RS04785 or EC40967_RS04785.
- ATP + Water + Pyruvate -> AMP + 2 proton + Phosphoenolpyruvate + hydrogenphosphate in the cytosol. phosphoenolpyruvate synthase (EC 2.7.9.2), encoded by WP_000069366.1 or EC40967_RS16975.
- ATP + D-Fructose 1-phosphate -> ADP + D-Fructose 1,6-bisphosphate + proton in the cytosol. fructose-1-phosphate kinase (EC 2.7.1.56), encoded by ((EC40967_RS25400 or WP_000091263.1) and unknown gene) or (EC40967_RS24140 or WP_000053415.1).
- D-Glucose 1-phosphate + Water -> D-glucose + hydrogenphosphate in the cytosol. Glucose-1-phosphatase, irreversible, encoded by EC40967_RS28175.
- ATP + D-Glucose 1-phosphate + proton -> ADP alpha-D-glucoside(2-) + Diphosphate in the cytosol. glucose-1-phosphate adenylyltransferase (EC 2.7.7.27), encoded by unknown gene and (EC40967_RS05830 or WP_000253975.1).
- ATP + beta D-glucose -> ADP + beta-D-glucose 6-phosphate + proton in the cytosol. ATPD-glucose 6-phosphotransferase (EC 2.7.1.1), encoded by WP_000170346.1 or EC40967_RS12700.
- 3-Phospho-D-erythronate <-> Water + Phosphoenol-4-deoxy-3-tetrulosonate in the cytosol. 3-Phospho-D-erythronate hydro-lyase, encoded by WP_001255609.1 or EC40967_RS24875.
- ATP + D-Tagatose 6-phosphate -> ADP + proton + D-Tagatose 1,6-biphosphate in the cytosol. Phosphofructokinase (EC 2.7.1.11), encoded by (unknown gene and (WP_000091263.1 or EC40967_RS25400)) or EC40967_RS03155 or (EC40967_RS24140 or WP_000053415.1).